Transport, Outer Membrane in Escherichia coli
Subsystem of Escherichia coli (SysBioChalmers/MESBcourse), a genome-scale metabolic model of Escherichia coli. It holds 44 reactions and 26 genes.

reaction | equation | compartment | EC | gene rule | PMID
1,4-alpha-D-glucan transport via diffusion (extracellular to periplasm) irreversible | 1,4-alpha-D-glucan [extracellular] => 1,4-alpha-D-glucan [periplasm] | several | 2.4.1.161 | ECD_03908 | -
N-acetylneuraminate transport via diffusion (extracellular to periplasm) | N-Acetylneuraminate [extracellular] <=> N-Acetylneuraminate [periplasm] | several | - | ECD_04178 or ECD_00933 or ECD_02142 | -
adenosine transport via diffusion (extracellular to periplasm) | Adenosine [extracellular] <=> Adenosine [periplasm] | several | - | ECD_00359 | -
aerobactin secretion (to extracellular) | aerobactin minus Fe3 [periplasm] + H+ [periplasm] => aerobactin minus Fe3 [extracellular] + H+ [cytoplasm] | several | - | - | -
aerobactin transport via ton system (extracellular) | Aerobactin [extracellular] + H+ [periplasm] => Aerobactin [periplasm] + H+ [cytoplasm] | several | - | - | -
Chloramphenicol transport via TolC system | Chloramphenicol [periplasm] + H+ [periplasm] => Chloramphenicol [extracellular] + H+ [cytoplasm] | several | - | ECD_00414 and ECD_02361 and ECD_02907 | -
Coprogen transport via ton system (extracellular) | coprogen [extracellular] + H+ [periplasm] => coprogen [periplasm] + H+ [cytoplasm] | several | - | ECD_01098 and ECD_01226 and ECD_02879 and ECD_02880 | -
copper transport out via proton antiport | Cu+ [cytoplasm] + H+ [extracellular] => Cu+ [extracellular] + H+ [cytoplasm] | several | - | ECD_00533 and ECD_00534 and ECD_00535 and ECD_00536 | -
deoxyadenosine transport via diffusion (extracellular to periplasm) | Deoxyadenosine [extracellular] <=> Deoxyadenosine [periplasm] | several | - | ECD_00359 | -
deoxycytidine transport via diffusion (extracellular to periplasm) | Deoxycytidine [extracellular] <=> Deoxycytidine [periplasm] | several | - | ECD_00359 | -
Fatty acid (dodecanoate) transport via facilitated irreversible diffusion (extracellular to periplasm) | Dodecanoate (n-C12:0) [extracellular] => Dodecanoate (n-C12:0) [periplasm] | several | - | ECD_02268 | -
Doxorubicin transport via TolC system | doxorubicin [periplasm] + H+ [periplasm] => doxorubicin [extracellular] + H+ [cytoplasm] | several | - | ECD_00414 and ECD_02361 and ECD_02907 | -
deoxyuridine transport via diffusion (extracellular to periplasm) | Deoxyuridine [extracellular] <=> Deoxyuridine [periplasm] | several | - | ECD_00359 | -
ferric-dicitrate transport via ton system (extracellular) | Fe(III)dicitrate [extracellular] + H+ [periplasm] => Fe(III)dicitrate [periplasm] + H+ [cytoplasm] | several | - | ECD_04157 and ECD_01226 and ECD_02879 and ECD_02880 | -
ferric 2,3-dihydroxybenzoylserine transport via ton system (extracellular) | ferric 2,3-dihydroxybenzoylserine [extracellular] + H+ [periplasm] => ferric 2,3-dihydroxybenzoylserine [periplasm] + H+ [cytoplasm] | several | - | (ECD_00772 and ECD_01226 and ECD_02879 and ECD_02880) or (ECD_02084 and ECD_01226 and ECD_02879 and ECD_02880) | -
Fe(III)hydroxamine transport via ton system (extracellular) | Fe(III)hydroxamate [extracellular] + H+ [periplasm] => Fe(III)hydroxamate [periplasm] + H+ [cytoplasm] | several | - | ECD_00149 and ECD_01226 and ECD_02879 and ECD_02880 | -
ferrichrome transport via ton system (extracellular) | Ferrichrome [extracellular] + H+ [periplasm] => Ferrichrome [periplasm] + H+ [cytoplasm] | several | - | ECD_00149 and ECD_01226 and ECD_02879 and ECD_02880 | -
Fe-enterobactin transport via ton system (extracellular) | Fe-enterobactin [extracellular] + H+ [periplasm] => Fe-enterobactin [periplasm] + H+ [cytoplasm] | several | - | ECD_00550 and ECD_01226 and ECD_02879 and ECD_02880 | -
ferroxamine transport via ton system (extracellular) | ferroxamine [extracellular] + H+ [periplasm] => ferroxamine [periplasm] + H+ [cytoplasm] | several | - | ECD_00149 and ECD_01226 and ECD_02879 and ECD_02880 | -
Fusidic acid transport via TolC system | fusidic acid [periplasm] + H+ [periplasm] => fusidic acid [extracellular] + H+ [cytoplasm] | several | - | ECD_00414 and ECD_02361 and ECD_02907 | -
D-glucose transport via diffusion (extracellular to periplasm) irreversible | D-Glucose [extracellular] => D-Glucose [periplasm] | several | - | ECD_03908 | -
Guanine transport via diffusion (extracellular to periplasm) | Guanine [extracellular] <=> Guanine [periplasm] | several | - | ECD_00359 | -
Hexadecanoate transport via facilitated irreversible diffusion (extracellular to periplasm) | Hexadecanoate (n-C16:0) [extracellular] => Hexadecanoate (n-C16:0) [periplasm] | several | - | ECD_02268 | -
Hexadecenoate transport via facilitated irreversible diffusion (extracellular to periplasm) | Hexadecenoate (n-C16:1) [extracellular] => Hexadecenoate (n-C16:1) [periplasm] | several | - | ECD_02268 | -
4-hydroxyphenylacetate transport via diffusion (extracellular to periplasm) | 4-Hydroxyphenylacetate [extracellular] <=> 4-Hydroxyphenylacetate [periplasm] | several | - | ECBD_3378 or ECBD_2666 or ECBD_2247 or ompC | -
inosine transport via diffusion (extracellular to periplasm) | Inosine [extracellular] <=> Inosine [periplasm] | several | - | ECD_00359 | -
maltohexaose transport via diffusion (extracellular to periplasm) irreversible | Maltohexaose [extracellular] => Maltohexaose [periplasm] | several | - | ECD_03908 | -
maltopentaoseMaltotriose transport via diffusion (extracellular to periplasm) irreversible | Maltopentaose [extracellular] => Maltopentaose [periplasm] | several | - | ECD_03908 | -
Maltotriose transport via diffusion (extracellular to periplasm) irreversible | Maltotriose [extracellular] => Maltotriose [periplasm] | several | - | ECD_03908 | -
maltotetraoseMaltotriose transport via diffusion (extracellular to periplasm) irreversible | Maltotetraose [extracellular] => Maltotetraose [periplasm] | several | - | ECD_03908 | -
maltoseMaltotriose transport via diffusion (extracellular to periplasm) irreversible | Maltose [extracellular] => Maltose [periplasm] | several | - | ECD_03908 | -
Minocycline transport via TolC system | H+ [periplasm] + minocycline [periplasm] => H+ [cytoplasm] + minocycline [extracellular] | several | - | ECD_00414 and ECD_02361 and ECD_02907 | -
myo-inositol phosphate transport via diffusion (extracellular to periplasm) | myo-Inositol hexakisphosphate [extracellular] => myo-Inositol hexakisphosphate [periplasm] | several | - | - | -
Octadecanoate transport via facilitated irreversible diffusion (extracellular to periplasm) | octadecanoate (n-C18:0) [extracellular] => octadecanoate (n-C18:0) [periplasm] | several | - | ECD_02268 | -
Octadecenoate (n-C18:1) transport via facilitated irreversible diffusion (extracellular to periplasm) | octadecenoate (n-C18:1) [extracellular] => octadecenoate (n-C18:1) [periplasm] | several | - | ECD_02268 | -
protoheme transport irreversible out via diffusion (periplasm to extracellular) | Protoheme [periplasm] => Protoheme [extracellular] | several | - | - | -
Tetradecanoate transport via facilitated irreversible diffusion (extracellular to periplasm) | tetradecanoate (n-C14:0) [extracellular] => tetradecanoate (n-C14:0) [periplasm] | several | - | ECD_02268 | -
Tetradecenoate transport via facilitated irreversible diffusion (extracellular to periplasm) | tetradecenoate (n-C14:1) [extracellular] => tetradecenoate (n-C14:1) [periplasm] | several | - | ECD_02268 | -
Tetracycline transport via TolC system | H+ [periplasm] + tetracycline [periplasm] => H+ [cytoplasm] + tetracycline [extracellular] | several | - | ECD_00414 and ECD_02361 and ECD_02907 | -
uridine transport via diffusion (extracellular to periplasm) | Uridine [extracellular] <=> Uridine [periplasm] | several | - | ECD_00359 | -
Novobiocin transport via diffusion (extracellular to periplasm) | novobiocin [extracellular] <=> novobiocin [periplasm] | several | - | none (spontaneous) | -
Novobiocin transport via TolC system | H+ [periplasm] + novobiocin [periplasm] => H+ [cytoplasm] + novobiocin [extracellular] | several | - | ECD_00414 and ECD_02361 and ECD_02907 | -
Rifampin transport via diffusion (extracellular to periplasm) | rifampin [extracellular] <=> rifampin [periplasm] | several | - | none (spontaneous) | -
Rifampin transport via TolC system | H+ [periplasm] + rifampin [periplasm] => H+ [cytoplasm] + rifampin [extracellular] | several | - | ECD_00414 and ECD_02361 and ECD_02907 | -

Genes: ECD_03908, ECD_04178, ECD_00933, ECD_02142, ECD_00359, ECD_00414, ECD_02361, ECD_02907, ECD_01098, ECD_01226, ECD_02879, ECD_02880, ECD_00533, ECD_00534, ECD_00535, ECD_00536, ECD_02268, ECD_04157, ECD_00772, ECD_02084, ECD_00149, ECD_00550, ECBD_3378, ECBD_2666, ECBD_2247, ompC